Reactions with no subsystem in Helicobacter pylori 26695
Subsystem of bigg_iIT341-sbml3 (dengxiao01/model_contorl), a genome-scale metabolic model of Helicobacter pylori 26695. It holds 2 reactions.

- PMF <-> H(+) in the extracellular region. mnxr01c2, spontaneous (no gene).
- PMF <-> H(+) in the cytoplasm. mnxr01c3, spontaneous (no gene).